One subsystem of AGORA2 Clostridioides difficile 70 100 2010, a genome-scale metabolic model of Clostridioides difficile 70 100 2010, version 2.01: 5 reactions and 7 genes.

- CMP-N-acetyl-beta-neuraminate(2-) + ganglioside GM1 <-> CMP + GD1b + proton in the cytosol. GD1b synthase, encoded by HMPREF9945_RS07110.
- N-Acetyl-D-galactosaminyl-1,4-beta-N-acetylneuraminyl-2,3-alpha-D- galactosyl-1,4-beta-D-glucosylceramide + CMP-N-acetyl-beta-neuraminate(2-) <-> CMP + GD2 + proton in the cytosol. GD2 synthase, encoded by HMPREF9945_RS07110.
- CMP-N-acetyl-beta-neuraminate(2-) + GT1a <-> CMP + GQ1 + proton in the cytosol. GQ1 synthase, encoded by HMPREF9945_RS07110.
- CMP-N-acetyl-beta-neuraminate(2-) + N-acetylneuraminosyl-D-galactosyl-N-acetyl-D-galactosaminyl-(N-acetylneuraminosyl)-D-galactosyl-D-glucosylceramide dianion <-> CMP + GT1b + proton in the cytosol. GT1b synthase, encoded by HMPREF9945_RS07110.
- GT1b + Water -> N-acetylneuraminate + GD1b in the cytosol. Sialidase, Cytosol (Neu2), encoded by HMPREF9945_RS02575 or HMPREF9945_RS09120 or HMPREF9945_RS02720 or HMPREF9945_RS15075 or WP_032508778.1 or WP_004453969.1.

Genes: HMPREF9945_RS07110, HMPREF9945_RS02575, HMPREF9945_RS09120, HMPREF9945_RS02720, HMPREF9945_RS15075, WP_032508778.1, WP_004453969.1

Subsystem: O-glycan degradation